De Novo Triacylglycerol Biosynthesis TG(i-24:0/18:0/a-17:0) (SMP0111766, PW112809)

Organism: Bos taurus
Category: Metabolic

Summary
A triglyceride (TG, triacylglycerol, TAG, or triacylglyceride) is an ester derived from glycerol and three fatty acids. Triglycerides are the main constituents of body fat in humans and other animals, as well as vegetable fat. They are also present in the blood to enable the bidirectional transference of adipose fat and blood glucose from the liver, and are a major component of human skin oils (Wikipedia). De novo biosynthesis of triglycerides is also known as the phosphatidic acid pathway, and it is mainly associated with the liver and adipose tissue. All membrane-localized enzymes are coloured dark green in the image. First, dihydroxyacetone phosphate (or glycerone phosphate) from glycolysis is used by the cytosolic enzyme glycerol-3-phosphate dehydrogenase [NAD(+)] to synthesize sn-glycerol 3-phosphate. Second, the mitochondrial outer membrane enzyme glycerol-3-phosphate acyltransferase esterifies an acyl-group to the sn-1 position of sn-glycerol 3-phosphate to form 1-acyl-sn-glycerol 3-phosphate (lysophosphatidic acid or LPA). The next three steps are localized to the endoplasmic reticulum membrane. The enzyme 1-acyl-sn-glycerol-3-phosphate acyltransferase converts LPA into phosphatidic acid (1,2-diacyl-sn-glycerol 3-phosphate) by esterifying an acyl-group to the sn-2 position of the glycerol backbone. Next, magnesium-dependent phosphatidate phosphatase catalyzes the conversion of phosphatidic acid into diacylglycerol. Last, the enzyme diacylglycerol O-acyltransferase synthesizes triacylglycerol from diacylglycerol and a fatty acyl-CoA.

Reactions and transport
1. NADH + Dihydroxyacetone phosphate + Hydrogen Ion => NAD + Glycerol 3-phosphate; catalyst: Glycerol-3-phosphate dehydrogenase [NAD(+)], cytoplasmic (GPD1)
2. Isotetracosanoyl-CoA + Glycerol 3-phosphate => Coenzyme A + LPA(i-24:0/0:0); catalyst: Dihydroxyacetone phosphate acyltransferase (GNPAT)
3. Transport: LPA(i-24:0/0:0) [Mitochondrial Outer Membrane] => LPA(i-24:0/0:0) [Endoplasmic Reticulum Membrane]
4. Stearoyl-CoA + LPA(i-24:0/0:0) => Coenzyme A + PA(i-24:0/18:0); catalyst: 1-acyl-sn-glycerol-3-phosphate acyltransferase alpha (AGPAT1)
5. Water + PA(i-24:0/18:0) => DG(i-24:0/18:0/0:0) + Phosphate; catalyst: Lipin 1 (LPIN1)
6. Anteisoheptadecanoyl-CoA + DG(i-24:0/18:0/0:0) => Coenzyme A + TG(i-24:0/18:0/a-17:0); catalyst: Diacylglycerol O-acyltransferase 1 (DGAT1)

Linked pathways
Glycolysis via Dihydroxyacetone phosphate

Proteins
Glycerol-3-phosphate dehydrogenase [NAD(+)], cytoplasmic (GPD1, Q5EA88); Dihydroxyacetone phosphate acyltransferase (GNPAT, A4IF87); Lipin 1 (LPIN1, E1BPE8); Diacylglycerol O-acyltransferase 1 (DGAT1, Q8MK44); 1-acyl-sn-glycerol-3-phosphate acyltransferase alpha (AGPAT1, Q95JH2)

Metabolites
Anteisoheptadecanoyl-CoA; Coenzyme A; DG(i-24:0/18:0/0:0); Dihydroxyacetone phosphate; Glycerol 3-phosphate; Hydrogen Ion; Isotetracosanoyl-CoA; LPA(i-24:0/0:0); NAD; NADH; PA(i-24:0/18:0); Phosphate; Stearoyl-CoA; TG(i-24:0/18:0/a-17:0); Water